One subsystem of iCTH754 (maranasgroup/iCTH669), a genome-scale metabolic model of an organism or community that the file does not name: 4 reactions and 5 genes.
The model file names no subsystems; reactions are grouped by the subsystem or pathway that their identifiers have in BiGG, VMH, KEGG or MetaCyc, so a group may be only a fragment of its pathway.

reaction | equation | compartment | EC | gene rule | PMID
Glycine C-acetyltransferase | Acetyl CoA c + Glycine_c <-> L 2 Amino acetoacetate c + CoA_c | cytosol | 2.3.1.29 | CLO1313_RS11210_CDS_1 [CLO1313_RS11210] | -
Glycine hydroxymethyltransferase, reversible | Glycine_c + H2O_c + 5 10 Methylenetetrahydrofolate c <-> L Serine c + Tetrahydrofolate_c | cytosol | 2.1.2.1 | CLO1313_RS05865_CDS_1 [CLO1313_RS05865] | -
Glycerate kinase | ATP_c + Glycerate_c -> 2 Phospho D glycerate c + ADP_c + H plus c | cytosol | 2.7.1.31, 2.7.1.- | CLO1313_RS11965_CDS_1 [CLO1313_RS11965] | -
Homoserine dehydrogenase  NADH   irreversible | L Aspartate4 semialdehyde c + H plus c + NADH_c -> L Homoserine c + NAD_c | cytosol | 1.1.1.3 | CLO1313_RS09815_CDS_1 [CLO1313_RS09815] or CLO1313_RS04475_CDS_1 [CLO1313_RS04475] | -

Genes: CLO1313_RS11210_CDS_1, CLO1313_RS05865_CDS_1, CLO1313_RS09815_CDS_1, CLO1313_RS04475_CDS_1, CLO1313_RS11965_CDS_1

Subsystem: Glycine and Serine Metabolism